One subsystem of KBase model GCF_000512895.1, a genome-scale metabolic model of Dehalobacter restrictus DSM 9455: 9 reactions and 7 genes.
The model file names no subsystems; reactions are grouped by the subsystem or pathway that their identifiers have in BiGG, VMH, KEGG or MetaCyc, so a group may be only a fragment of its pathway.

- Phosphate + N-Ribosylnicotinamide ⇌ H+ + Nicotinamide + Ribose 1-phosphate in the cytosol. N-Ribosylnicotinamide:orthophosphate ribosyltransferase (EC 2.4.2.1), encoded by DEHRE_RS06435.
- Phosphate + Nicotinate D-ribonucleoside ⇌ H+ + Niacin + Ribose 1-phosphate in the cytosol. Nicotinate D-ribonucleoside:orthophosphate ribosyltransferase (EC 2.4.2.1), encoded by DEHRE_RS06435.
- PRPP + Niacin → PPi + Nicotinate ribonucleotide in the cytosol. Nicotinate D-ribonucleotide:diphosphate phosphoribosyltransferase (EC 2.4.2.11), no gene assigned.
- ATP + Nicotinate ribonucleotide ⇌ PPi + Deamido-NAD in the cytosol. ATP:nicotinamide-nucleotide adenylyltransferase (EC 2.7.7.1, 2.7.7.18), encoded by DEHRE_RS02765.
- ATP + NH3 + Deamido-NAD → NAD + PPi + AMP + 2 H+ in the cytosol. deamido-NAD+:ammonia ligase (AMP-forming) (EC 6.3.1.5, 6.3.5.1), encoded by DEHRE_RS02695.
- ATP + NAD ⇌ NADP + ADP + H+ in the cytosol. ATP:NAD+ 2'-phosphotransferase (EC 2.7.1.23), encoded by DEHRE_RS06375.
- O2 + L-Aspartate → H2O2 + H+ + Iminoaspartate in the cytosol. L-aspartate:oxygen oxidoreductase (EC 1.4.3.16), encoded by DEHRE_RS01045.
- Glycerone-phosphate + Iminoaspartate → 2 H2O + Phosphate + Quinolinate in the cytosol. glycerone phosphate:iminosuccinate alkyltransferase (cyclizing) (EC 2.5.1.72), encoded by DEHRE_RS01040.
- H+ + PRPP + Quinolinate → CO2 + PPi + Nicotinate ribonucleotide in the cytosol. Nicotinate-nucleotide:pyrophosphate phosphoribosyltransferase (carboxylating) (EC 2.4.2.19), encoded by DEHRE_RS01050.

Subsystem: Nicotinate and nicotinamide metabolism